Thiamine metabolism in Rhodobacter sphaeroides (strain KD131 / KCTC 12085)
Subsystem of Path2Models BMID000000140244, a genome-scale metabolic model of Rhodobacter sphaeroides (strain KD131 / KCTC 12085). It holds 8 reactions and 15 genes.
The model assigns no subsystems; reactions are grouped by the KEGG pathway of their KEGG reaction, so a group may be only a fragment of its pathway. Arrows are two-way because the pipeline did not curate directions.

reaction | equation | compartment | EC | gene rule | PMID
L-cysteine:[ThiI] sulfurtransferase | L-cysteine zwitterion + [Enzyme]-cysteine <-> L-alanine zwitterion + [Enzyme]-S-sulfanylcysteine | intracellular | 2.8.1.7 | RSKD131_1767 or RSKD131_1774 or RSKD131_1865 | -
ATP:4-methyl-5-(2-hydroxyethyl)-thiazole 2-phosphotransferase | H(+) + ADP + 4-methyl-5-(2-phosphonatooxyethyl)thiazole(2-) <-> ATP + 5-(2-hydroxyethyl)-4-methylthiazole | intracellular | 2.7.1.50 | RSKD131_2006 or MetaCyc_GH1P_2032_MONOMER | -
ATP:4-amino-2-methyl-5-phosphomethylpyrimidine phosphotransferase | 2-Methyl-4-amino-5-hydroxymethylpyrimidine diphosphate + ADP <-> ATP + 4-amino-2-methyl-5-phosphonatomethylpyrimidine(2-) | intracellular | 2.7.4.7 | RSKD131_2004 or MetaCyc_GH1P_2030_MONOMER | -
ATP:4-amino-5-hydroxymethyl-2-methylpyrimidine 5-phosphotransferase | H(+) + ADP + 4-amino-2-methyl-5-phosphonatomethylpyrimidine(2-) <-> ATP + 4-amino-5-hydroxymethyl-2-methylpyrimidine | intracellular | 2.7.1.49 | RSKD131_2004 or MetaCyc_GH1P_2030_MONOMER | -
2-methyl-4-amino-5-hydroxymethylpyrimidine-diphosphate:4-methyl-5-(2-phosphoethyl)-thiazole 2-methyl-4-aminopyridine-5-methenyltransferase | H(+) + 2-Methyl-4-amino-5-hydroxymethylpyrimidine diphosphate + 4-methyl-5-(2-phosphonatooxyethyl)thiazole(2-) <-> diphosphate(3-) + thiamine(1+) monophosphate(2-) | intracellular | 2.5.1.3 | RSKD131_2005 or RSKD131_3154 or MetaCyc_GH1P_3199_MONOMER or MetaCyc_GH1P_2031_MONOMER | -
ATP:thiamin-phosphate phosphotransferase | ATP + thiamine(1+) monophosphate(2-) <-> ADP + Thiamine diphosphate | intracellular | 2.7.4.16 | - | -
1-Deoxy-D-xylulose-5-phosphate pyruvate-lyase (carboxylating) | H(+) + pyruvate + D-glyceraldehyde 3-phosphate <-> CO(2) + 1-deoxy-D-xylulose 5-phosphate(2-) | intracellular | 2.2.1.7 | RSKD131_1579 or RSKD131_2530 or MetaCyc_GH1P_1601_MONOMER or MetaCyc_GH1P_2562_MONOMER | -
2-(2-carboxy-4-methylthiazol-5-yl)ethyl phosphate isomerase | 2-(2-carboxy-4-methylthiazol-5-yl)ethyl phosphate <-> (R,Z)- 2-(2-carboxy-4-methylthiazol-5(2H)-ylidene)ethyl phosphate | intracellular | 5.3.99.10 | - | -